One subsystem of AGORA 1.03 Desulfovibrio desulfuricans subsp. desulfuricans DSM 642, a genome-scale metabolic model of Desulfovibrio desulfuricans subsp. desulfuricans DSM 642: 22 reactions and 14 genes.

1. (R)-2,3-Dihydroxy-3-methylpentanoate:NADP+ oxidoreductase
   (R)-2,3-Dihydroxy-3-methylpentanoate + NADP+ <-> (R)-3-Hydroxy-3-methyl-2-oxopentanoate + H+ + NADPH  (cytosol)
   Genes: (g.207114.CDS.1324 or g.207114.CDS.2208) or (g.207114.CDS.2208 or g.207114.CDS.1324)

2. (S)-2-Aceto-2-hydroxybutanoate isomerase
   (S)-2-Aceto-2-hydroxybutanoate <-> (R)-3-Hydroxy-3-methyl-2-oxopentanoate  (cytosol)
   Genes: (g.207114.CDS.2208 or g.207114.CDS.1324) or (g.207114.CDS.2208 or g.207114.CDS.1324)

3. dihydroxy-acid dehydratase (2,3-dihydroxy-3-methylbutanoate), EC 4.2.1.9
   (R)-2,3-Dihydroxy-3-methylbutanoate -> 3-methyl-2-oxobutanoate + H2O  (cytosol)
   Genes: g.207114.CDS.262 or g.207114.CDS.1874

4. 3-methyl-2-oxobutanoate synthase
   3-Carboxy-3-hydroxy-4-methylpentanoate + CoA + H+ <-> 3-methyl-2-oxobutanoate + Acetyl-CoA + H2O  (cytosol)
   Genes: g.207114.CDS.2080

5. 2-oxoisovalerate dehydrogenase (acylating; 3-methyl-2-oxobutanoate), EC 1.2.1.25
   3-methyl-2-oxobutanoate + CoA + NAD+ -> CO2 + isobutyryl-CoA(4-) + NADH  (cytosol)

6. Valine Transaminase, EC 2.6.1.42, 2.6.1.6
   2-Oxoglutarate + L-valine <-> 3-methyl-2-oxobutanoate + L-glutamate(1-)  (cytosol)
   Genes: g.207114.CDS.609

7. Isoleucine Transaminase, EC 2.6.1.42
   2-Oxoglutarate + L-isoleucine <-> 3-methyl-2-oxopentanoate + L-glutamate(1-)  (cytosol)
   Genes: g.207114.CDS.609

8. 2-oxoisovalerate dehydrogenase (acylating; 3-methyl-2-oxopentanoate), EC 1.2.1, 1.2.1.25
   3-methyl-2-oxopentanoate + CoA + NAD+ -> 2-methylbutanoyl-CoA(4-) + CO2 + NADH  (cytosol)
   Genes: unknown gene

9. Leucine Transaminase, EC 2.6.1.42, 2.6.1.6, 2.6.1.67
   2-Oxoglutarate + L-leucine <-> 4-methyl-2-oxopentanoate + L-glutamate(1-)  (cytosol)
   Genes: g.207114.CDS.609

10. 2-oxoisovalerate dehydrogenase (acylating; 4-methyl-2-oxopentaoate), EC 1.2.1, 1.2.1.25
   4-methyl-2-oxopentanoate + CoA + NAD+ <-> CO2 + Isovaleryl-CoA + NADH  (cytosol)
   Genes: unknown gene

11. Dihydroxy-acid dehydratase (2,3-dihydroxy-3-methylpentanoate), EC 4.2.1.9
   (R)-2,3-Dihydroxy-3-methylpentanoate -> 3-methyl-2-oxopentanoate + H2O  (cytosol)
   Genes: g.207114.CDS.262 or g.207114.CDS.1874

12. 3 hydroxyisobutyrate dehydrogenase
   3-hydroxy-2-methylpropanoate + NAD+ -> 2-methyl-3-oxopropanoate + H+ + NADH  (cytosol)
   Genes: g.207114.CDS.1206 or g.207114.CDS.1206

13. 3-isopropylmalate dehydrogenase (EC 1.1.1.85)
   3-Carboxy-2-hydroxy-4-methylpentanoate + NAD+ <-> 3-Carboxy-4-methyl-2-oxopentanoate + H+ + NADH  (cytosol)
   Genes: g.207114.CDS.2489 or g.207114.CDS.2489

14. 2-Oxo-4-methyl-3-carboxypentanoate decarboxylation, EC 1.1.1.85
   3-Carboxy-4-methyl-2-oxopentanoate + H+ -> 4-methyl-2-oxopentanoate + CO2  (cytosol)
   Genes: g.207114.CDS.2489

15. 3-isopropylmalate dehydratase, EC 4.2.1.33
   3-Carboxy-2-hydroxy-4-methylpentanoate <-> 2-Isopropylmaleate + H2O  (cytosol)
   Genes: g.207114.CDS.2405 or g.207114.CDS.2281 or (g.207114.CDS.2281 and g.207114.CDS.2405)

16. 2-isopropylmalate hydratase, EC 4.2.1.33
   2-Isopropylmaleate + H2O <-> 3-Carboxy-3-hydroxy-4-methylpentanoate  (cytosol)
   Genes: g.207114.CDS.2405 or g.207114.CDS.2281 or (g.207114.CDS.2405 and g.207114.CDS.2281)

17. ketol-acid reductoisomerase (2,3-dihydroxy-3-methylbutanoate), EC 1.1.1.383, 1.1.1.86
   (R)-2,3-Dihydroxy-3-methylbutanoate + NADP+ <-> (S)-2-Acetolactate + H+ + NADPH  (cytosol)
   Genes: (g.207114.CDS.2208 or g.207114.CDS.1324) or (g.207114.CDS.1324 or g.207114.CDS.2208)

18. 2-Acetolactate pyruvate-lyase (carboxylating), EC 2.2.1.6
   (S)-2-Acetolactate + Thiamine diphosphate <-> Hydroxy ethyl Thiamin diphosphate + pyruvate  (cytosol)
   Genes: (g.207114.CDS.2002 or g.207114.CDS.349) and (g.207114.CDS.2283 or g.207114.CDS.822)

19. (S)-2-Aceto-2-hydroxybutanoate pyruvate-lyase (carboxylating)
   2-Oxobutanoate + Hydroxy ethyl Thiamin diphosphate <-> (S)-2-Aceto-2-hydroxybutanoate + Thiamine diphosphate  (cytosol)
   Genes: (g.207114.CDS.822 or g.207114.CDS.2283) and (g.207114.CDS.349 or g.207114.CDS.2002)

20. pyruvatethiamin diphosphate acetaldehydetransferase
   H+ + pyruvate + Thiamine diphosphate -> CO2 + Hydroxy ethyl Thiamin diphosphate  (cytosol)
   Genes: (g.207114.CDS.822 or g.207114.CDS.2283) and (g.207114.CDS.349 or g.207114.CDS.2002)

21. (S)-2-Acetolactate isomerase
   (S)-2-Acetolactate <-> 2-Oxo-3-hydroxyisovalerate  (cytosol)
   Genes: g.207114.CDS.2208 or g.207114.CDS.1324

22. ketol-acid reductoisomerase (2,3-dihydroxy-3-methylbutanoate)
   (R)-2,3-Dihydroxy-3-methylbutanoate + NADP+ <-> 2-Oxo-3-hydroxyisovalerate + H+ + NADPH  (cytosol)
   Genes: (g.207114.CDS.2208 or g.207114.CDS.1324) or (g.207114.CDS.2208 or g.207114.CDS.1324)

Subsystem: Valine, leucine, and isoleucine metabolism